Mada85 (Talon-Jost/SynCom): PWY66-429
Organism: an organism or community that the file does not name
9 reactions and 11 genes.

- H+ + Octanoyl-ACP + Malonyl-acyl-carrierprotein- => CO2 + 3-oxodecanoyl-acp + ACP in the cytosol. Octanoyl-[acyl-carrier protein]:malonyl-[acyl-carrier-protein] C-acyltransferase (decarboxylating) (EC 2.3.1.86), encoded by gnl_DSMZ_unitig_0_quiver_consensus_1211454_1209952 or gnl_DSMZ_unitig_0_quiver_consensus_1603439_1601883 or gnl_DSMZ_unitig_0_quiver_consensus_1950703_1951665 or gnl_DSMZ_unitig_0_quiver_consensus_1952090_1953304 or gnl_DSMZ_unitig_0_quiver_consensus_230616_232151 or gnl_DSMZ_unitig_0_quiver_consensus_2468407_2469864 or gnl_DSMZ_unitig_0_quiver_consensus_3286444_3284924 or gnl_DSMZ_unitig_0_quiver_consensus_3290006_3288423 or gnl_DSMZ_unitig_0_quiver_consensus_516676_518130 or gnl_DSMZ_unitig_0_quiver_consensus_912853_911351.
- Acetyl-CoA + ACP <=> CoA + Acetyl-ACP in the cytosol. acetyl-CoA:[acyl-carrier-protein] S-acetyltransferase (EC 2.3.1.86), encoded by gnl_DSMZ_unitig_0_quiver_consensus_1211454_1209952 or gnl_DSMZ_unitig_0_quiver_consensus_1603439_1601883 or gnl_DSMZ_unitig_0_quiver_consensus_1950703_1951665 or gnl_DSMZ_unitig_0_quiver_consensus_230616_232151 or gnl_DSMZ_unitig_0_quiver_consensus_2468407_2469864 or gnl_DSMZ_unitig_0_quiver_consensus_3286444_3284924 or gnl_DSMZ_unitig_0_quiver_consensus_3290006_3288423 or gnl_DSMZ_unitig_0_quiver_consensus_516676_518130 or gnl_DSMZ_unitig_0_quiver_consensus_912853_911351.
- H+ + Malonyl-acyl-carrierprotein- + Acetyl-ACP => CO2 + Acetoacetyl-ACP + ACP in the cytosol. Acyl-[acyl-carrier-protein]:malonyl-[acyl-carrier-protein] C-acyltransferase (decarboxylating) (EC 2.3.1.86), encoded by gnl_DSMZ_unitig_0_quiver_consensus_1211454_1209952 or gnl_DSMZ_unitig_0_quiver_consensus_1603439_1601883 or gnl_DSMZ_unitig_0_quiver_consensus_1950703_1951665 or gnl_DSMZ_unitig_0_quiver_consensus_1952090_1953304 or gnl_DSMZ_unitig_0_quiver_consensus_230616_232151 or gnl_DSMZ_unitig_0_quiver_consensus_2468407_2469864 or gnl_DSMZ_unitig_0_quiver_consensus_3286444_3284924 or gnl_DSMZ_unitig_0_quiver_consensus_3290006_3288423 or gnl_DSMZ_unitig_0_quiver_consensus_516676_518130 or gnl_DSMZ_unitig_0_quiver_consensus_912853_911351.
- Malonyl-CoA + ACP => CoA + Malonyl-acyl-carrierprotein- in the cytosol. Malonyl-CoA:[acyl-carrier-protein] S-malonyltransferase (EC 2.3.1.86), encoded by gnl_DSMZ_unitig_0_quiver_consensus_1211454_1209952 or gnl_DSMZ_unitig_0_quiver_consensus_1603439_1601883 or gnl_DSMZ_unitig_0_quiver_consensus_1949531_1950379 or gnl_DSMZ_unitig_0_quiver_consensus_230616_232151 or gnl_DSMZ_unitig_0_quiver_consensus_2468407_2469864 or gnl_DSMZ_unitig_0_quiver_consensus_3286444_3284924 or gnl_DSMZ_unitig_0_quiver_consensus_3290006_3288423 or gnl_DSMZ_unitig_0_quiver_consensus_516676_518130 or gnl_DSMZ_unitig_0_quiver_consensus_912853_911351.
- H+ + Myristoyl-ACP + Malonyl-acyl-carrierprotein- => CO2 + 3-oxohexadecanoyl-acp + ACP in the cytosol. Tetradecanoyl-[acyl-carrier protein]:malonyl-[acyl-carrier-protein] C-acyltransferase (decarboxylating) (EC 2.3.1.86), encoded by gnl_DSMZ_unitig_0_quiver_consensus_1211454_1209952 or gnl_DSMZ_unitig_0_quiver_consensus_1603439_1601883 or gnl_DSMZ_unitig_0_quiver_consensus_1950703_1951665 or gnl_DSMZ_unitig_0_quiver_consensus_1952090_1953304 or gnl_DSMZ_unitig_0_quiver_consensus_230616_232151 or gnl_DSMZ_unitig_0_quiver_consensus_2468407_2469864 or gnl_DSMZ_unitig_0_quiver_consensus_3286444_3284924 or gnl_DSMZ_unitig_0_quiver_consensus_3290006_3288423 or gnl_DSMZ_unitig_0_quiver_consensus_516676_518130 or gnl_DSMZ_unitig_0_quiver_consensus_912853_911351.
- H+ + Dodecanoyl-ACP + Malonyl-acyl-carrierprotein- => CO2 + 3-oxotetradecanoyl-acp + ACP in the cytosol. dodecanoyl-[acyl-carrier-protein]:malonyl-[acyl-carrier-protein] C-acyltransferase (decarboxylating) (EC 2.3.1.86), encoded by gnl_DSMZ_unitig_0_quiver_consensus_1211454_1209952 or gnl_DSMZ_unitig_0_quiver_consensus_1603439_1601883 or gnl_DSMZ_unitig_0_quiver_consensus_1950703_1951665 or gnl_DSMZ_unitig_0_quiver_consensus_1952090_1953304 or gnl_DSMZ_unitig_0_quiver_consensus_230616_232151 or gnl_DSMZ_unitig_0_quiver_consensus_2468407_2469864 or gnl_DSMZ_unitig_0_quiver_consensus_3286444_3284924 or gnl_DSMZ_unitig_0_quiver_consensus_3290006_3288423 or gnl_DSMZ_unitig_0_quiver_consensus_516676_518130 or gnl_DSMZ_unitig_0_quiver_consensus_912853_911351.
- H+ + Butyryl-ACP + Malonyl-acyl-carrierprotein- => CO2 + 3-Oxohexanoyl-[acp] + ACP in the cytosol. butyryl-[acyl-carrier protein]:malonyl-[acyl-carrier-protein] C-acyltransferase (decarboxylating) (EC 2.3.1.86), encoded by gnl_DSMZ_unitig_0_quiver_consensus_1211454_1209952 or gnl_DSMZ_unitig_0_quiver_consensus_1603439_1601883 or gnl_DSMZ_unitig_0_quiver_consensus_1950703_1951665 or gnl_DSMZ_unitig_0_quiver_consensus_1952090_1953304 or gnl_DSMZ_unitig_0_quiver_consensus_230616_232151 or gnl_DSMZ_unitig_0_quiver_consensus_2468407_2469864 or gnl_DSMZ_unitig_0_quiver_consensus_3286444_3284924 or gnl_DSMZ_unitig_0_quiver_consensus_3290006_3288423 or gnl_DSMZ_unitig_0_quiver_consensus_516676_518130 or gnl_DSMZ_unitig_0_quiver_consensus_912853_911351.
- H+ + Decanoyl-ACP + Malonyl-acyl-carrierprotein- => CO2 + 3-oxododecanoyl-acp + ACP in the cytosol. Decanoyl-[acyl-carrier protein]:malonyl-[acyl-carrier-protein] C-acyltransferase (decarboxylating) (EC 2.3.1.86), encoded by gnl_DSMZ_unitig_0_quiver_consensus_1211454_1209952 or gnl_DSMZ_unitig_0_quiver_consensus_1603439_1601883 or gnl_DSMZ_unitig_0_quiver_consensus_1950703_1951665 or gnl_DSMZ_unitig_0_quiver_consensus_1952090_1953304 or gnl_DSMZ_unitig_0_quiver_consensus_230616_232151 or gnl_DSMZ_unitig_0_quiver_consensus_2468407_2469864 or gnl_DSMZ_unitig_0_quiver_consensus_3286444_3284924 or gnl_DSMZ_unitig_0_quiver_consensus_3290006_3288423 or gnl_DSMZ_unitig_0_quiver_consensus_516676_518130 or gnl_DSMZ_unitig_0_quiver_consensus_912853_911351.
- H+ + Hexanoyl-ACP + Malonyl-acyl-carrierprotein- => CO2 + 3-oxooctanoyl-acp + ACP in the cytosol. hexanoyl-[acyl-carrier protein]:malonyl-[acyl-carrier-protein] C-acyltransferase (decarboxylating) (EC 2.3.1.86), encoded by gnl_DSMZ_unitig_0_quiver_consensus_1211454_1209952 or gnl_DSMZ_unitig_0_quiver_consensus_1603439_1601883 or gnl_DSMZ_unitig_0_quiver_consensus_1950703_1951665 or gnl_DSMZ_unitig_0_quiver_consensus_1952090_1953304 or gnl_DSMZ_unitig_0_quiver_consensus_230616_232151 or gnl_DSMZ_unitig_0_quiver_consensus_2468407_2469864 or gnl_DSMZ_unitig_0_quiver_consensus_3286444_3284924 or gnl_DSMZ_unitig_0_quiver_consensus_3290006_3288423 or gnl_DSMZ_unitig_0_quiver_consensus_516676_518130 or gnl_DSMZ_unitig_0_quiver_consensus_912853_911351.

Genes: gnl_DSMZ_unitig_0_quiver_consensus_1211454_1209952, gnl_DSMZ_unitig_0_quiver_consensus_1603439_1601883, gnl_DSMZ_unitig_0_quiver_consensus_1950703_1951665, gnl_DSMZ_unitig_0_quiver_consensus_1952090_1953304, gnl_DSMZ_unitig_0_quiver_consensus_230616_232151, gnl_DSMZ_unitig_0_quiver_consensus_2468407_2469864, gnl_DSMZ_unitig_0_quiver_consensus_3286444_3284924, gnl_DSMZ_unitig_0_quiver_consensus_3290006_3288423, gnl_DSMZ_unitig_0_quiver_consensus_516676_518130, gnl_DSMZ_unitig_0_quiver_consensus_912853_911351, gnl_DSMZ_unitig_0_quiver_consensus_1949531_1950379